A KEGG organism pathway
Organism: Acinetobacter sp. LF10 (Prokaryotes > Bacteria > other Gammaproteobacteria > Acinetobacter)
Projected from a reference pathway through KEGG orthologs, so not all of it need apply to this organism.
Only part of this genome's gene assignments is listed here.

Reaction sequence 1 (genes listed for only part of it):
Step 1: D-Fructose 6-phosphate + D-Glyceraldehyde 3-phosphate <=> D-Erythrose 4-phosphate + D-Xylulose 5-phosphate (R01067, EC 2.2.1.1). Catalysed by transketolase: tkt (ACN19N_07195).
Step 2: D-Erythrose 4-phosphate + D-Fructose 6-phosphate <=> Sedoheptulose 7-phosphate + D-Glyceraldehyde 3-phosphate. Sedoheptulose 7-phosphate + D-Glyceraldehyde 3-phosphate <=> D-Erythrose 4-phosphate + D-Fructose 6-phosphate (R08575, EC 2.2.1.2). Catalysed by transaldolase: tal (ACN19N_09655).
Step 3: Sedoheptulose 7-phosphate + D-Glyceraldehyde 3-phosphate <=> D-Ribose 5-phosphate + D-Xylulose 5-phosphate (R01641, EC 2.2.1.1). Catalysed by transketolase: tkt.
Step 4: D-Xylulose 5-phosphate <=> D-Ribulose 5-phosphate. Reaction R01529.
Step 5: D-Ribulose 5-phosphate <=> D-Ribose 5-phosphate. D-Ribose 5-phosphate <=> D-Ribulose 5-phosphate (R01056, EC 5.3.1.6). Catalysed by ribose 5-phosphate isomerase A: rpiA (ACN19N_07775).

Reaction sequence 2:
Step 1: L-Serine => O-Acetyl-L-serine. L-Serine + Acetyl-CoA <=> O-Acetyl-L-serine + CoA (R00586, EC 2.3.1.30). Catalysed by serine O-acetyltransferase: cysE (ACN19N_09300).
Step 2: O-Acetyl-L-serine + Hydrogen sulfide => L-Cysteine. O-Acetyl-L-serine + Hydrogen sulfide <=> L-Cysteine + Acetate (R00897, EC 2.5.1.47). Catalysed by cysteine synthase: cysK (ACN19N_14735).

Reaction sequence 3 (genes listed for only part of it):
Step 1: CO2 + D-Ribulose 1,5-bisphosphate => 3-Phospho-D-glycerate. Reaction R00024.
Step 2: 3-Phospho-D-glycerate <=> 3-Phospho-D-glyceroyl phosphate. Reaction R01512.
Step 3: 3-Phospho-D-glyceroyl phosphate <=> D-Glyceraldehyde 3-phosphate. D-Glyceraldehyde 3-phosphate + Orthophosphate + NAD+ <=> 3-Phospho-D-glyceroyl phosphate + NADH + H+ (R01061, EC 1.2.1.12). Catalysed by glyceraldehyde 3-phosphate dehydrogenase (phosphorylating): ACN19N_09965.
Step 4: D-Glyceraldehyde 3-phosphate <=> Glycerone phosphate (R01015, EC 5.3.1.1). Catalysed by triosephosphate isomerase (TIM): tpiA (ACN19N_14025).
Step 5: D-Glyceraldehyde 3-phosphate + Glycerone phosphate <=> D-Fructose 1,6-bisphosphate. Reaction R01068.
Step 6: D-Fructose 1,6-bisphosphate => D-Fructose 6-phosphate. D-Fructose 1,6-bisphosphate + H2O <=> D-Fructose 6-phosphate + Orthophosphate (R00762, EC 3.1.3.11). Catalysed by fructose-1,6-bisphosphatase I: ACN19N_10520.
Step 7: D-Fructose 6-phosphate + D-Glyceraldehyde 3-phosphate <=> D-Erythrose 4-phosphate + D-Xylulose 5-phosphate. Reaction R01067 (tkt), as in step 1 of reaction sequence 1.
Step 8: D-Erythrose 4-phosphate + Glycerone phosphate => Sedoheptulose 1,7-bisphosphate. Reaction R01829.
Step 9: From the product of step 7: D-Erythrose 4-phosphate + D-Fructose 6-phosphate <=> Sedoheptulose 7-phosphate + D-Glyceraldehyde 3-phosphate. Reaction R08575 (tal), as in step 2 of reaction sequence 1.
Step 10: From the product of step 8: Sedoheptulose 1,7-bisphosphate => Sedoheptulose 7-phosphate. Reaction R01845.
Step 11: Sedoheptulose 7-phosphate + D-Glyceraldehyde 3-phosphate <=> D-Ribose 5-phosphate + D-Xylulose 5-phosphate. Reaction R01641 (tkt), as in step 3 of reaction sequence 1.
Step 12: D-Ribose 5-phosphate <=> D-Ribulose 5-phosphate. Reaction R01056 (rpiA), as in step 5 of reaction sequence 1.
Step 13: From the product of step 11: D-Xylulose 5-phosphate <=> D-Ribulose 5-phosphate. Reaction R01529.
Step 14: D-Ribulose 5-phosphate => D-Ribulose 1,5-bisphosphate. Reaction R01523.

Reaction sequence 4 (genes listed for only part of it):
Step 1: 3-Phospho-D-glycerate => 3-Phosphonooxypyruvate. Reaction R01513.
Step 2: 3-Phosphonooxypyruvate => O-Phospho-L-serine. O-Phospho-L-serine + 2-Oxoglutarate <=> 3-Phosphonooxypyruvate + L-Glutamate (R04173, EC 2.6.1.52). Catalysed by phosphoserine aminotransferase: serC (ACN19N_10635).
Step 3: O-Phospho-L-serine => L-Serine. O-Phospho-L-serine + H2O <=> L-Serine + Orthophosphate (R00582, EC 3.1.3.3). Catalysed by phosphoserine phosphatase: serB (ACN19N_00355); phosphoserine / homoserine phosphotransferase: thrH (ACN19N_11855).

Further reactions:
Acetyl-CoA => Malonyl-CoA. ATP + Acetyl-CoA + HCO3- <=> ADP + Orthophosphate + Malonyl-CoA (R00742, EC 6.4.1.2). Catalysed by acetyl-CoA carboxylase, biotin carboxylase subunit: accC (ACN19N_08670); acetyl-CoA carboxylase carboxyl transferase subunit beta: accD (ACN19N_12380); acetyl-CoA carboxylase biotin carboxyl carrier protein: accB (ACN19N_08665).
3-Hydroxypropionyl-CoA => Propenoyl-CoA. 3-Hydroxypropionyl-CoA <=> Propenoyl-CoA + H2O (R03045, EC 4.2.1.17). Catalysed by 3-hydroxyacyl-CoA dehydrogenase / enoyl-CoA hydratase / 3-hydroxybutyryl-CoA epimerase / enoyl-CoA isomerase: fadB (ACN19N_14135).
Succinate <=> Fumarate. Quinone + Succinate <=> Hydroquinone + Fumarate (R02164, EC 1.3.5.1). Catalysed by succinate dehydrogenase flavoprotein subunit: sdhA (ACN19N_11360); succinate dehydrogenase membrane anchor subunit: sdhD (ACN19N_11365).
Fumarate <=> (S)-Malate. (S)-Malate <=> Fumarate + H2O (R01082, EC 4.2.1.2). Catalysed by fumarate hydratase, class II: fumC (ACN19N_08545).
Crotonoyl-CoA <=> (S)-3-Hydroxybutanoyl-CoA. (S)-3-Hydroxybutanoyl-CoA <=> Crotonoyl-CoA + H2O (R03026, EC 4.2.1.17). Catalysed by 3-hydroxyacyl-CoA dehydrogenase / enoyl-CoA hydratase / 3-hydroxybutyryl-CoA epimerase / enoyl-CoA isomerase: fadB.
(S)-3-Hydroxybutanoyl-CoA <=> Acetoacetyl-CoA. (S)-3-Hydroxybutanoyl-CoA + NAD+ <=> Acetoacetyl-CoA + NADH + H+ (R01975, EC 1.1.1.35). Catalysed by 3-hydroxyacyl-CoA dehydrogenase / enoyl-CoA hydratase / 3-hydroxybutyryl-CoA epimerase / enoyl-CoA isomerase: fadB.
Phosphoenolpyruvate => Oxaloacetate. Orthophosphate + Oxaloacetate <=> H2O + Phosphoenolpyruvate + CO2 (R00345, EC 4.1.1.31). Catalysed by phosphoenolpyruvate carboxylase: ppc (ACN19N_00165).
Succinate <=> Succinyl-CoA. ATP + Succinate + CoA <=> ADP + Orthophosphate + Succinyl-CoA (R00405, EC 6.2.1.5). Catalysed by succinyl-CoA synthetase alpha subunit: sucD (ACN19N_11330); succinyl-CoA synthetase beta subunit: sucC (ACN19N_11335).
3-Phospho-D-glycerate <=> 2-Phospho-D-glycerate. 2-Phospho-D-glycerate <=> 3-Phospho-D-glycerate (R01518, EC 5.4.2.12). Catalysed by 2,3-bisphosphoglycerate-independent phosphoglycerate mutase: gpmI (ACN19N_14490).
Glycine => L-Serine. 5,10-Methylenetetrahydrofolate + Glycine + H2O <=> Tetrahydrofolate + L-Serine (R00945, EC 2.1.2.1). Catalysed by glycine hydroxymethyltransferase: glyA (ACN19N_07060).
Glycine => Ammonia. Glycine + Tetrahydrofolate + NAD+ <=> 5,10-Methylenetetrahydrofolate + Ammonia + CO2 + NADH + H+ (R01221, EC 1.4.1.27). Catalysed by dihydrolipoyl dehydrogenase: lpdA (ACN19N_11340); glycine cleavage system H protein: gcvH (ACN19N_07280).
Acetyl phosphate <=> Acetyl-CoA. Acetyl-CoA + Orthophosphate <=> CoA + Acetyl phosphate (R00230, EC 2.3.1.8). Catalysed by phosphate acetyltransferase: pta (ACN19N_02310).
Acetate => Acetyl-CoA. ATP + Acetate + CoA <=> AMP + Diphosphate + Acetyl-CoA (R00235, EC 6.2.1.1). Catalysed by acetyl-CoA synthetase: acs (ACN19N_00795).
10-Formyltetrahydrofolate => 5,10-Methenyltetrahydrofolate. 5,10-Methenyltetrahydrofolate + H2O <=> 10-Formyltetrahydrofolate + H+ (R01655, EC 3.5.4.9). Catalysed by methylenetetrahydrofolate dehydrogenase (NADP+) / methenyltetrahydrofolate cyclohydrolase: folD (ACN19N_04140).
5,10-Methenyltetrahydrofolate => 5,10-Methylenetetrahydrofolate. 5,10-Methylenetetrahydrofolate + NADP+ <=> 5,10-Methenyltetrahydrofolate + NADPH (R01220, EC 1.5.1.5). Catalysed by methylenetetrahydrofolate dehydrogenase (NADP+) / methenyltetrahydrofolate cyclohydrolase: folD.
5,10-Methylenetetrahydrofolate => 5-Methyltetrahydrofolate. 5-Methyltetrahydrofolate + NAD+ <=> 5,10-Methylenetetrahydrofolate + NADH + H+ (R07168, EC 1.5.1.54). Catalysed by methylenetetrahydrofolate reductase (NADH): metF (ACN19N_10145).
Dihydrolipoylprotein => Lipoylprotein. Dihydrolipoylprotein + NAD+ <=> Lipoylprotein + NADH + H+ (R03815, EC 1.8.1.4). Catalysed by dihydrolipoyl dehydrogenase: lpdA.
Oxaloacetate + Acetyl-CoA <=> Citrate. Citrate + CoA <=> Acetyl-CoA + H2O + Oxaloacetate (R00351, EC 2.3.3.1, 2.3.3.5). Catalysed by citrate synthase: gltA (ACN19N_11375); 2-methylcitrate synthase: prpC (ACN19N_15175).
D-Ribose 5-phosphate <=> 5-Phospho-alpha-D-ribose 1-diphosphate. ATP + D-Ribose 5-phosphate <=> AMP + 5-Phospho-alpha-D-ribose 1-diphosphate (R01049, EC 2.7.6.1). Catalysed by ribose-phosphate pyrophosphokinase: ACN19N_03685.
2-Methylcitrate => 2-Methyl-trans-aconitate. 2-Methylcitrate <=> 2-Methyl-trans-aconitate + H2O (R11263, EC 4.2.1.117). Catalysed by 2-methylcitrate dehydratase (2-methyl-trans-aconitate forming): acnD (ACN19N_15170).
2-Methyl-trans-aconitate <=> (Z)-But-2-ene-1,2,3-tricarboxylate (R11264, EC 5.3.3.-). Catalysed by 2-methylaconitate isomerase: prpF (ACN19N_11665).
Pyruvate => Acetyl-CoA. Pyruvate + CoA + NAD+ <=> Acetyl-CoA + CO2 + NADH + H+ (R00209, EC 1.2.1.104). Catalysed by pyruvate dehydrogenase E1 component: aceE (ACN19N_00705); dihydrolipoyl dehydrogenase: lpdA.
2-Oxoglutarate => Succinyl-CoA. 2-Oxoglutarate + CoA + NAD+ <=> Succinyl-CoA + CO2 + NADH + H+ (R08549, EC 1.2.1.105). Catalysed by dihydrolipoyl dehydrogenase: lpdA; 2-oxoglutarate dehydrogenase E2 component (dihydrolipoamide succinyltransferase): odhB (ACN19N_11345).
L-Serine => Ammonia + Pyruvate. L-Serine <=> Pyruvate + Ammonia (R00220, EC 4.3.1.19). Catalysed by threonine dehydratase: ilvA (ACN19N_07770).
Formaldehyde => Formate. S-Formylglutathione + H2O <=> Formate + Glutathione (R00527, EC 3.1.2.12). Catalysed by S-formylglutathione hydrolase: fghA (ACN19N_03005).
Formaldehyde => Formate. S-(Hydroxymethyl)glutathione + NAD+ <=> S-Formylglutathione + NADH + H+ (R06983, EC 1.1.1.284). Catalysed by S-(hydroxymethyl)glutathione dehydrogenase / alcohol dehydrogenase: ACN19N_15905.

Other genes on the map:
prpB (ACN19N_15180): methylisocitrate lyase [K03417; EC 4.1.3.30]

Name of this pathway: Carbon metabolism - Acinetobacter sp. LF10
KEGG pathway aclf01200
Class: Pathway map

Modules complete in this genome:
Cysteine biosynthesis, serine => cysteine (M00021)
Citrate cycle, first carbon oxidation, oxaloacetate => 2-oxoglutarate (M00010)
Citrate cycle, second carbon oxidation, 2-oxoglutarate => oxaloacetate (M00011)
Glyoxylate cycle (M00012)
PRPP biosynthesis, ribose-5P => PRPP (M00005)
Pentose phosphate pathway, non-oxidative phase, fructose-6P => ribose-5P (M00007)
Phosphate acetyltransferase-acetate kinase pathway, acetyl-CoA => acetate (M00579)
Methylcitrate cycle (M00982)
